SRR9274673.asm1 (Gibbons-Lab/2021_microbiome_course_data): Riboflavin metabolism
Organism: an organism or community that the file does not name
3 reactions and 4 genes.
The model file names no subsystems; reactions are grouped by the subsystem or pathway that their identifiers have in BiGG, VMH, KEGG or MetaCyc, so a group may be only a fragment of its pathway.

- FMN C17H19N4O9P + H2O → Phosphate + Riboflavin C17H20N4O6 in the cytosol. Acid phosphatase (FMN) (EC 3.1.3.102, 3.1.3.2), encoded by k141_189_63 or k141_310_79.
- GTP + 3 H2O → 2 5 Diamino 6 hydroxy 4 5 phosphoribosylamino pyrimidine + Formate + 2 H+ + Diphosphate in the cytosol. GTP cyclohydrolase II, encoded by k141_34_10.
- 2 5 Diamino 6 hydroxy 4 5 phosphoribosylamino pyrimidine + H2O + H+ → 5-Amino-6-(5'-phosphoribosylamino)uracil + Ammonium in the cytosol. Diaminohydroxyphosphoribosylaminopyrimidine deaminase, encoded by k141_178_74.